# Phosphatidylcholine Biosynthesis PC(20:5(5Z,8Z,11Z,14Z,17Z)/22:1(13Z)) (SMP0014787, PW015658)

Organism: Homo sapiens
Category: Metabolite Pathway / Metabolic

## Reactions
1. PS(20:5(5Z,8Z,11Z,14Z,17Z)/22:1(13Z)) => Carbon dioxide + PE(20:5(5Z,8Z,11Z,14Z,17Z)/22:1(13Z)); enzyme: Phosphatidylserine decarboxylase proenzyme (PISD)
2. S-Adenosylmethionine + PE(20:5(5Z,8Z,11Z,14Z,17Z)/22:1(13Z)) => S-Adenosylhomocysteine + PE-NMe(20:5(5Z,8Z,11Z,14Z,17Z)/22:1(13Z)); enzyme: Phosphatidylethanolamine N-methyltransferase (PEMT)
3. PE-NMe(20:5(5Z,8Z,11Z,14Z,17Z)/22:1(13Z)) + S-Adenosylmethionine => S-Adenosylhomocysteine + PE-NMe2(20:5(5Z,8Z,11Z,14Z,17Z)/22:1(13Z)); enzyme: Phosphatidylethanolamine N-methyltransferase (PEMT); EC 2.1.1.71
4. PE-NMe2(20:5(5Z,8Z,11Z,14Z,17Z)/22:1(13Z)) + S-Adenosylmethionine => S-Adenosylhomocysteine + PC(20:5(5Z,8Z,11Z,14Z,17Z)/22:1(13Z)); enzyme: Phosphatidylethanolamine N-methyltransferase (PEMT); EC 2.1.1.71
5. Ethanolamine + Adenosine triphosphate => Adenosine diphosphate + Hydrogen Ion + O-Phosphoethanolamine; enzyme: Choline kinase alpha (CHKA); EC 2.7.1.82
6. Cytidine triphosphate + O-Phosphoethanolamine => CDP-Ethanolamine + Pyrophosphate; enzyme: Ethanolamine-phosphate cytidylyltransferase (PCYT2); EC 2.7.7.14
7. CDP-Ethanolamine + DG(20:5(5Z,8Z,11Z,14Z,17Z)/22:1(13Z)/0:0) => Cytidine monophosphate + PE(20:5(5Z,8Z,11Z,14Z,17Z)/22:1(13Z)); enzyme: Choline/ethanolaminephosphotransferase 1 (CEPT1)
8. Choline + Adenosine triphosphate => Adenosine diphosphate + Phosphorylcholine; enzyme: Choline kinase alpha (CHKA)
9. Cytidine triphosphate + Phosphorylcholine => CDP-Choline + Pyrophosphate; enzyme: Choline-phosphate cytidylyltransferase A (PCYT1A); EC 2.7.7.15
10. DG(20:5(5Z,8Z,11Z,14Z,17Z)/22:1(13Z)/0:0) + CDP-Choline => Cytidine monophosphate + PC(20:5(5Z,8Z,11Z,14Z,17Z)/22:1(13Z)) + Hydrogen Ion; enzyme: Choline/ethanolaminephosphotransferase 1 (CEPT1)

## Proteins
Phosphatidylethanolamine N-methyltransferase (PEMT, Q9UBM1); Phosphatidylserine decarboxylase proenzyme (PISD, Q9UG56); Ethanolamine-phosphate cytidylyltransferase (PCYT2, Q99447); Choline/ethanolaminephosphotransferase 1 (CEPT1, Q9Y6K0); Choline kinase alpha (CHKA, P35790); Choline-phosphate cytidylyltransferase A (PCYT1A, P49585)

## Metabolites
Adenosine diphosphate; Adenosine triphosphate; CDP-Choline; CDP-Ethanolamine; Carbon dioxide; Choline; Cytidine monophosphate; Cytidine triphosphate; DG(20:5(5Z,8Z,11Z,14Z,17Z)/22:1(13Z)/0:0); Ethanolamine; Hydrogen Ion; O-Phosphoethanolamine; PC(20:5(5Z,8Z,11Z,14Z,17Z)/22:1(13Z)); PE(20:5(5Z,8Z,11Z,14Z,17Z)/22:1(13Z)); PE-NMe(20:5(5Z,8Z,11Z,14Z,17Z)/22:1(13Z)); PE-NMe2(20:5(5Z,8Z,11Z,14Z,17Z)/22:1(13Z)); PS(20:5(5Z,8Z,11Z,14Z,17Z)/22:1(13Z)); Phosphorylcholine; Pyrophosphate; S-Adenosylhomocysteine; S-Adenosylmethionine

## Summary
Phosphatidylcholines (PC) are a class of phospholipids that incorporate a phosphocholine headgroup into a diacylglycerol backbone. They are the most abundant phospholipid in eukaryotic cell membranes and has both structural and signalling roles. In eukaryotes, there exist two phosphatidylcholine biosynthesis pathways: the Kennedy pathway and the methylation pathway. The Kennedy pathway begins with the direct phosphorylation of free choline into phosphocholine followed by conversion into CDP-choline and subsequently phosphatidylcholine. It is the major synthesis route in animals. The methylation pathway involves the 3 successive methylations of phosphatidylethanolamine to form phosphatidylcholine. The first reaction of the Kennedy pathway involves the cytosol-localized enzyme choline/ethanolamine kinase catalyzing the conversion of choline into phosphocholine. Second, choline-phosphate cytidylyltransferase, localized to the endoplasmic reticulum membrane, catalyzes the conversion of phosphocholine to CDP-choline. Last, choline/ethanolaminephosphotransferase catalyzes phosphatidylcholine biosynthesis from CDP-choline. It requires either magnesium or manganese ions as cofactors. A parallel Kennedy pathway forms phosphatidylethanolamine from ethanolamine - the only difference being a different enzyme, ethanolamine-phosphate cytidylyltransferase, catalyzing the second step. Phosphatidylethanolamine is also synthesized from phosphatidylserine in the mitochondrial membrane by phosphatidylserine decarboxylase. Phosphatidylethanolamine funnels into the methylation pathway in which phosphatidylethanolamine N-methyltransferase (PEMT) then catalyzes three sequential N-methylation steps to convert phosphatidylethanolamine to phosphatidylcholine. PEMT uses S-adenosyl-L-methionine as a methyl donor.

## References
PMID 19915674, PMID 22791820, PMID 10893425, PMID 24387990, PMID 24387991, PMID 7918629, PMID 9083101, PMID 14702039